Metabolic pathways - Lepeophtheirus salmonis (salmon louse) (part 1 of 9)
KEGG pathway lsm01100
Organism: Lepeophtheirus salmonis (salmon louse) (Eukaryotes > Animals > other Arthropods > Crustaceans)
Derived from the reference map by orthology, which does not show that the pathway is active here.
Class: Pathway map

## beta-Oxidation (module M00087, complete in this genome)
Step 1: Palmitoyl-CoA <=> trans-Hexadec-2-enoyl-CoA. Palmitoyl-CoA + FAD <=> trans-Hexadec-2-enoyl-CoA + FADH2 (R01279, EC 1.3.3.6, 1.3.8.8, 1.3.8.9). Catalysed by acyl-CoA oxidase: 121115285, 121127602; long-chain-acyl-CoA dehydrogenase: 121122406; very long chain acyl-CoA dehydrogenase: Acadvl (121122352), 121126155.
Step 2: trans-Hexadec-2-enoyl-CoA <=> (S)-3-Hydroxyhexadecanoyl-CoA. (S)-3-Hydroxyhexadecanoyl-CoA <=> trans-Hexadec-2-enoyl-CoA + H2O (R04738, EC 4.2.1.17). Catalysed by enoyl-CoA hydratase: Echs1 (121130405); enoyl-CoA hydratase / long-chain 3-hydroxyacyl-CoA dehydrogenase: 121122786.
Step 3: (S)-3-Hydroxyhexadecanoyl-CoA <=> 3-Oxopalmitoyl-CoA. (S)-3-Hydroxyhexadecanoyl-CoA + NAD+ <=> 3-Oxopalmitoyl-CoA + NADH + H+ (R04737, EC 1.1.1.211, 1.1.1.35). Catalysed by 3-hydroxyacyl-CoA dehydrogenase: 121130319; enoyl-CoA hydratase / long-chain 3-hydroxyacyl-CoA dehydrogenase: 121122786.
Step 4: 3-Oxopalmitoyl-CoA <=> Tetradecanoyl-CoA + Acetyl-CoA. Tetradecanoyl-CoA + Acetyl-CoA <=> CoA + 3-Oxopalmitoyl-CoA (R03991, EC 2.3.1.16). Catalysed by acetyl-CoA acyltransferase 2: yip2 (121128946); acetyl-CoA acyltransferase: Mtpbeta (121130173).
Step 5: Tetradecanoyl-CoA <=> trans-Tetradec-2-enoyl-CoA. Tetradecanoyl-CoA + FAD <=> trans-Tetradec-2-enoyl-CoA + FADH2 (R03990, EC 1.3.3.6, 1.3.8.8, 1.3.8.9). Catalysed by acyl-CoA oxidase: 121115285, 121127602; long-chain-acyl-CoA dehydrogenase: 121122406; very long chain acyl-CoA dehydrogenase: Acadvl, 121126155.
Step 6: trans-Tetradec-2-enoyl-CoA <=> (S)-3-Hydroxytetradecanoyl-CoA. (S)-3-Hydroxytetradecanoyl-CoA <=> trans-Tetradec-2-enoyl-CoA + H2O (R04740, EC 4.2.1.17). Catalysed by enoyl-CoA hydratase: Echs1; enoyl-CoA hydratase / long-chain 3-hydroxyacyl-CoA dehydrogenase: 121122786.
Step 7: (S)-3-Hydroxytetradecanoyl-CoA <=> 3-Oxotetradecanoyl-CoA. (S)-3-Hydroxytetradecanoyl-CoA + NAD+ <=> 3-Oxotetradecanoyl-CoA + NADH (R04739, EC 1.1.1.211, 1.1.1.35). Catalysed by 3-hydroxyacyl-CoA dehydrogenase: 121130319; enoyl-CoA hydratase / long-chain 3-hydroxyacyl-CoA dehydrogenase: 121122786.
Step 8: 3-Oxotetradecanoyl-CoA <=> Lauroyl-CoA + Acetyl-CoA. Lauroyl-CoA + Acetyl-CoA <=> CoA + 3-Oxotetradecanoyl-CoA (R03858, EC 2.3.1.16). Catalysed by acetyl-CoA acyltransferase 2: yip2; acetyl-CoA acyltransferase: Mtpbeta.
Step 9: Lauroyl-CoA <=> 2-trans-Dodecenoyl-CoA. Lauroyl-CoA + FAD <=> 2-trans-Dodecenoyl-CoA + FADH2 (R03857, EC 1.3.3.6, 1.3.8.8). Catalysed by acyl-CoA oxidase: 121115285, 121127602; long-chain-acyl-CoA dehydrogenase: 121122406.
Step 10: 2-trans-Dodecenoyl-CoA <=> (S)-3-Hydroxydodecanoyl-CoA. (S)-3-Hydroxydodecanoyl-CoA <=> 2-trans-Dodecenoyl-CoA + H2O (R04170, EC 4.2.1.17). Catalysed by enoyl-CoA hydratase: Echs1; enoyl-CoA hydratase / long-chain 3-hydroxyacyl-CoA dehydrogenase: 121122786.
Step 11: (S)-3-Hydroxydodecanoyl-CoA <=> 3-Oxododecanoyl-CoA. (S)-3-Hydroxydodecanoyl-CoA + NAD+ <=> 3-Oxododecanoyl-CoA + NADH + H+ (R04741, EC 1.1.1.211, 1.1.1.35). Catalysed by 3-hydroxyacyl-CoA dehydrogenase: 121130319; enoyl-CoA hydratase / long-chain 3-hydroxyacyl-CoA dehydrogenase: 121122786.
Step 12: 3-Oxododecanoyl-CoA <=> Decanoyl-CoA + Acetyl-CoA. Decanoyl-CoA + Acetyl-CoA <=> CoA + 3-Oxododecanoyl-CoA (R04742, EC 2.3.1.16). Catalysed by acetyl-CoA acyltransferase 2: yip2; acetyl-CoA acyltransferase: Mtpbeta.
Step 13: Decanoyl-CoA <=> trans-Dec-2-enoyl-CoA. Decanoyl-CoA + FAD <=> trans-Dec-2-enoyl-CoA + FADH2 (R04754, EC 1.3.3.6, 1.3.8.8). Catalysed by acyl-CoA oxidase: 121115285, 121127602; long-chain-acyl-CoA dehydrogenase: 121122406.
Step 14: trans-Dec-2-enoyl-CoA <=> (S)-Hydroxydecanoyl-CoA. (S)-Hydroxydecanoyl-CoA <=> trans-Dec-2-enoyl-CoA + H2O (R04744, EC 4.2.1.17). Catalysed by enoyl-CoA hydratase: Echs1; enoyl-CoA hydratase / long-chain 3-hydroxyacyl-CoA dehydrogenase: 121122786.
Step 15: (S)-Hydroxydecanoyl-CoA <=> 3-Oxodecanoyl-CoA. (S)-Hydroxydecanoyl-CoA + NAD+ <=> 3-Oxodecanoyl-CoA + NADH + H+ (R04743, EC 1.1.1.211, 1.1.1.35). Catalysed by 3-hydroxyacyl-CoA dehydrogenase: 121130319; enoyl-CoA hydratase / long-chain 3-hydroxyacyl-CoA dehydrogenase: 121122786.
Step 16: 3-Oxodecanoyl-CoA <=> Octanoyl-CoA + Acetyl-CoA. Octanoyl-CoA + Acetyl-CoA <=> CoA + 3-Oxodecanoyl-CoA (R03778, EC 2.3.1.16). Catalysed by acetyl-CoA acyltransferase 2: yip2; acetyl-CoA acyltransferase: Mtpbeta.
Step 17: Octanoyl-CoA <=> trans-Oct-2-enoyl-CoA. Octanoyl-CoA + FAD <=> trans-Oct-2-enoyl-CoA + FADH2 (R03777, EC 1.3.3.6, 1.3.8.8). Catalysed by acyl-CoA oxidase: 121115285, 121127602; long-chain-acyl-CoA dehydrogenase: 121122406.
Step 18: trans-Oct-2-enoyl-CoA <=> (S)-3-Hydroxyoctanoyl-CoA. (S)-3-Hydroxyoctanoyl-CoA <=> trans-Oct-2-enoyl-CoA + H2O (R04746, EC 4.2.1.17). Catalysed by enoyl-CoA hydratase: Echs1; enoyl-CoA hydratase / long-chain 3-hydroxyacyl-CoA dehydrogenase: 121122786.
Step 19: (S)-3-Hydroxyoctanoyl-CoA <=> 3-Oxooctanoyl-CoA. (S)-3-Hydroxyoctanoyl-CoA + NAD+ <=> 3-Oxooctanoyl-CoA + NADH + H+ (R04745, EC 1.1.1.211, 1.1.1.35). Catalysed by 3-hydroxyacyl-CoA dehydrogenase: 121130319; enoyl-CoA hydratase / long-chain 3-hydroxyacyl-CoA dehydrogenase: 121122786.
Step 20: 3-Oxooctanoyl-CoA <=> Hexanoyl-CoA + Acetyl-CoA. Hexanoyl-CoA + Acetyl-CoA <=> CoA + 3-Oxooctanoyl-CoA (R04747, EC 2.3.1.16). Catalysed by acetyl-CoA acyltransferase 2: yip2; acetyl-CoA acyltransferase: Mtpbeta.
Step 21: Hexanoyl-CoA <=> trans-Hex-2-enoyl-CoA. Hexanoyl-CoA + FAD <=> trans-Hex-2-enoyl-CoA + FADH2 (R04751, EC 1.3.3.6, 1.3.8.1, 1.3.8.8). Catalysed by acyl-CoA oxidase: 121115285, 121127602; butyryl-CoA dehydrogenase: Arc42 (121115131); long-chain-acyl-CoA dehydrogenase: 121122406.
Step 22: trans-Hex-2-enoyl-CoA <=> (S)-Hydroxyhexanoyl-CoA. (S)-Hydroxyhexanoyl-CoA <=> trans-Hex-2-enoyl-CoA + H2O (R04749, EC 4.2.1.17). Catalysed by enoyl-CoA hydratase: Echs1; enoyl-CoA hydratase / long-chain 3-hydroxyacyl-CoA dehydrogenase: 121122786.
Step 23: (S)-Hydroxyhexanoyl-CoA <=> 3-Oxohexanoyl-CoA. (S)-Hydroxyhexanoyl-CoA + NAD+ <=> 3-Oxohexanoyl-CoA + NADH + H+ (R04748, EC 1.1.1.211, 1.1.1.35). Catalysed by 3-hydroxyacyl-CoA dehydrogenase: 121130319; enoyl-CoA hydratase / long-chain 3-hydroxyacyl-CoA dehydrogenase: 121122786.
Step 24: 3-Oxohexanoyl-CoA <=> Butanoyl-CoA + Acetyl-CoA. Acetyl-CoA + Butanoyl-CoA <=> CoA + 3-Oxohexanoyl-CoA (R01177, EC 2.3.1.16, 2.3.1.9). Catalysed by acetyl-CoA C-acetyltransferase: Acat2 (121123375), Acat1 (121127472); acetyl-CoA acyltransferase 2: yip2; acetyl-CoA acyltransferase: Mtpbeta.
Step 25: Butanoyl-CoA <=> Crotonoyl-CoA. Butanoyl-CoA + FAD <=> FADH2 + Crotonoyl-CoA (R01175, EC 1.3.3.6, 1.3.8.1). Catalysed by acyl-CoA oxidase: 121115285, 121127602; butyryl-CoA dehydrogenase: Arc42.
Step 26: Crotonoyl-CoA <=> (S)-3-Hydroxybutanoyl-CoA. (S)-3-Hydroxybutanoyl-CoA <=> Crotonoyl-CoA + H2O (R03026, EC 4.2.1.17). Catalysed by enoyl-CoA hydratase: Echs1; enoyl-CoA hydratase / long-chain 3-hydroxyacyl-CoA dehydrogenase: 121122786.
Step 27: (S)-3-Hydroxybutanoyl-CoA <=> Acetoacetyl-CoA. (S)-3-Hydroxybutanoyl-CoA + NAD+ <=> Acetoacetyl-CoA + NADH + H+ (R01975, EC 1.1.1.35). Catalysed by 3-hydroxyacyl-CoA dehydrogenase: 121130319.
Step 28: Acetoacetyl-CoA <=> Acetyl-CoA. 2 Acetyl-CoA <=> CoA + Acetoacetyl-CoA (R00238, EC 2.3.1.16, 2.3.1.9). Catalysed by acetyl-CoA C-acetyltransferase: Acat2, Acat1; acetyl-CoA acyltransferase 2: yip2; acetyl-CoA acyltransferase: Mtpbeta.

## Fatty acid elongation in mitochondria (module M00085, complete in this genome)
Step 1: Acyl-CoA + Acetyl-CoA => 3-Oxoacyl-CoA. Acyl-CoA + Acetyl-CoA <=> CoA + 3-Oxoacyl-CoA (R00391, EC 2.3.1.16). Catalysed by acetyl-CoA acyltransferase 2: yip2; acetyl-CoA acyltransferase: Mtpbeta.
Step 2: 3-Oxoacyl-CoA => (3S)-3-Hydroxyacyl-CoA. (3S)-3-Hydroxyacyl-CoA + NAD+ <=> 3-Oxoacyl-CoA + NADH + H+ (R01778, EC 1.1.1.211, 1.1.1.35). Catalysed by 3-hydroxyacyl-CoA dehydrogenase: 121130319; enoyl-CoA hydratase / long-chain 3-hydroxyacyl-CoA dehydrogenase: 121122786.
Step 3: (3S)-3-Hydroxyacyl-CoA => trans-2,3-Dehydroacyl-CoA. (3S)-3-Hydroxyacyl-CoA <=> trans-2,3-Dehydroacyl-CoA + H2O (R02685, EC 4.2.1.17). Catalysed by enoyl-CoA hydratase: Echs1; enoyl-CoA hydratase / long-chain 3-hydroxyacyl-CoA dehydrogenase: 121122786.
Step 4: trans-2,3-Dehydroacyl-CoA => Acyl-CoA. Acyl-CoA + NADP+ <=> trans-2,3-Dehydroacyl-CoA + NADPH + H+ (R07162, EC 1.3.1.38). Catalysed by mitochondrial enoyl-[acyl-carrier protein] reductase / trans-2-enoyl-CoA reductase: 121123858.
Step 5: From the substrate of step 1: Butanoyl-CoA + Acetyl-CoA <=> 3-Oxohexanoyl-CoA. Reaction R01177 (Acat2, Acat1, yip2, Mtpbeta), as in step 24 of module M00087.
Step 6: 3-Oxohexanoyl-CoA <=> (S)-Hydroxyhexanoyl-CoA. Reaction R04748 (121130319, 121122786), as in step 23 of module M00087.
Step 7: (S)-Hydroxyhexanoyl-CoA <=> trans-Hex-2-enoyl-CoA. Reaction R04749 (Echs1, 121122786), as in step 22 of module M00087.
Step 8: trans-Hex-2-enoyl-CoA <=> Hexanoyl-CoA. trans-Hex-2-enoyl-CoA + NADPH + H+ <=> Hexanoyl-CoA + NADP+ (R06985, EC 1.3.1.38). Catalysed by mitochondrial enoyl-[acyl-carrier protein] reductase / trans-2-enoyl-CoA reductase: 121123858.
Step 9: Hexanoyl-CoA + Acetyl-CoA <=> 3-Oxooctanoyl-CoA. Reaction R04747 (yip2, Mtpbeta), as in step 20 of module M00087.
Step 10: 3-Oxooctanoyl-CoA <=> (S)-3-Hydroxyoctanoyl-CoA. Reaction R04745 (121130319, 121122786), as in step 19 of module M00087.
Step 11: (S)-3-Hydroxyoctanoyl-CoA <=> trans-Oct-2-enoyl-CoA. Reaction R04746 (Echs1, 121122786), as in step 18 of module M00087.
Step 12: trans-Oct-2-enoyl-CoA <=> Octanoyl-CoA. Octanoyl-CoA + NADP+ <=> trans-Oct-2-enoyl-CoA + NADPH + H+ (R03776, EC 1.3.1.38). Catalysed by mitochondrial enoyl-[acyl-carrier protein] reductase / trans-2-enoyl-CoA reductase: 121123858.
Step 13: Octanoyl-CoA + Acetyl-CoA <=> 3-Oxodecanoyl-CoA. Reaction R03778 (yip2, Mtpbeta), as in step 16 of module M00087.
Step 14: 3-Oxodecanoyl-CoA <=> (S)-Hydroxydecanoyl-CoA. Reaction R04743 (121130319, 121122786), as in step 15 of module M00087.
Step 15: (S)-Hydroxydecanoyl-CoA <=> trans-Dec-2-enoyl-CoA. Reaction R04744 (Echs1, 121122786), as in step 14 of module M00087.
Step 16: trans-Dec-2-enoyl-CoA <=> Decanoyl-CoA. Decanoyl-CoA + NADP+ <=> trans-Dec-2-enoyl-CoA + NADPH + H+ (R04753, EC 1.3.1.38). Catalysed by mitochondrial enoyl-[acyl-carrier protein] reductase / trans-2-enoyl-CoA reductase: 121123858.
Step 17: Decanoyl-CoA + Acetyl-CoA <=> 3-Oxododecanoyl-CoA. Reaction R04742 (yip2, Mtpbeta), as in step 12 of module M00087.
Step 18: 3-Oxododecanoyl-CoA <=> (S)-3-Hydroxydodecanoyl-CoA. Reaction R04741 (121130319, 121122786), as in step 11 of module M00087.
Step 19: (S)-3-Hydroxydodecanoyl-CoA <=> 2-trans-Dodecenoyl-CoA. Reaction R04170 (Echs1, 121122786), as in step 10 of module M00087.
Step 20: 2-trans-Dodecenoyl-CoA <=> Lauroyl-CoA. Lauroyl-CoA + NADP+ <=> 2-trans-Dodecenoyl-CoA + NADPH + H+ (R03856, EC 1.3.1.38). Catalysed by mitochondrial enoyl-[acyl-carrier protein] reductase / trans-2-enoyl-CoA reductase: 121123858.
Step 21: Lauroyl-CoA + Acetyl-CoA <=> 3-Oxotetradecanoyl-CoA. Reaction R03858 (yip2, Mtpbeta), as in step 8 of module M00087.
Step 22: 3-Oxotetradecanoyl-CoA <=> (S)-3-Hydroxytetradecanoyl-CoA. Reaction R04739 (121130319, 121122786), as in step 7 of module M00087.
Step 23: (S)-3-Hydroxytetradecanoyl-CoA <=> trans-Tetradec-2-enoyl-CoA. Reaction R04740 (Echs1, 121122786), as in step 6 of module M00087.
Step 24: trans-Tetradec-2-enoyl-CoA <=> Tetradecanoyl-CoA. Tetradecanoyl-CoA + NADP+ <=> trans-Tetradec-2-enoyl-CoA + NADPH + H+ (R03989, EC 1.3.1.38). Catalysed by mitochondrial enoyl-[acyl-carrier protein] reductase / trans-2-enoyl-CoA reductase: 121123858.
Step 25: Tetradecanoyl-CoA + Acetyl-CoA <=> 3-Oxopalmitoyl-CoA. Reaction R03991 (yip2, Mtpbeta), as in step 4 of module M00087.
Step 26: 3-Oxopalmitoyl-CoA <=> (S)-3-Hydroxyhexadecanoyl-CoA. Reaction R04737 (121130319, 121122786), as in step 3 of module M00087.
Step 27: (S)-3-Hydroxyhexadecanoyl-CoA <=> trans-Hexadec-2-enoyl-CoA. Reaction R04738 (Echs1, 121122786), as in step 2 of module M00087.
Step 28: trans-Hexadec-2-enoyl-CoA <=> Palmitoyl-CoA. Palmitoyl-CoA + NADP+ <=> trans-Hexadec-2-enoyl-CoA + NADPH + H+ (R01278, EC 1.3.1.38). Catalysed by mitochondrial enoyl-[acyl-carrier protein] reductase / trans-2-enoyl-CoA reductase: 121123858.

## N-glycan precursor biosynthesis (module M00055, complete in this genome)
Step 1: Dolichyl phosphate <=> N-Acetyl-D-glucosaminyldiphosphodolichol. UDP-N-acetyl-alpha-D-glucosamine + Dolichyl phosphate <=> UMP + N-Acetyl-D-glucosaminyldiphosphodolichol (R05969, EC 2.7.8.15). Catalysed by UDP-N-acetylglucosamine--dolichyl-phosphate N-acetylglucosaminephosphotransferase: Alg7 (121119354).
Step 2: N-Acetyl-D-glucosaminyldiphosphodolichol <=> N,N'-Chitobiosyldiphosphodolichol. UDP-N-acetyl-D-glucosamine + N-Acetyl-D-glucosaminyldiphosphodolichol <=> UDP + N,N'-Chitobiosyldiphosphodolichol (R05970, EC 2.4.1.141). Catalysed by beta-1,4-N-acetylglucosaminyltransferase: Alg13 (121125963); beta-1,4-N-acetylglucosaminyltransferase: Alg14 (121130329).
Step 3: N,N'-Chitobiosyldiphosphodolichol <=> (GlcNAc)2 (Man)1 (PP-Dol)1. GDP-D-mannose + N,N'-Chitobiosyldiphosphodolichol <=> GDP + G00003 (R05972, EC 2.4.1.142). Catalysed by beta-1,4-mannosyltransferase: Alg1 (121121246).
Step 4: (GlcNAc)2 (Man)1 (PP-Dol)1 <=> (GlcNAc)2 (Man)2 (PP-Dol)1. GDP-D-mannose + G00003 <=> GDP + G00004 (R05973, EC 2.4.1.132). Catalysed by alpha-1,3/alpha-1,6-mannosyltransferase: Alg2 (121125360).
Step 5: (GlcNAc)2 (Man)2 (PP-Dol)1 <=> (GlcNAc)2 (Man)3 (PP-Dol)1. GDP-D-mannose + G00004 <=> GDP + G00005 (R06238, EC 2.4.1.257). Catalysed by alpha-1,3/alpha-1,6-mannosyltransferase: Alg2.
Step 6: (GlcNAc)2 (Man)3 (PP-Dol)1 <=> (GlcNAc)2 (Man)4 (PP-Dol)1. G00005 + GDP-D-mannose <=> G10526 + GDP (R06127, EC 2.4.1.131). Catalysed by alpha-1,2-mannosyltransferase: Alg11 (121114259).
Step 7: (GlcNAc)2 (Man)4 (PP-Dol)1 <=> (GlcNAc)2 (Man)5 (PP-Dol)1. G10526 + GDP-D-mannose <=> G00006 + GDP (R06128, EC 2.4.1.131). Catalysed by alpha-1,2-mannosyltransferase: Alg11.
Step 8: (GlcNAc)2 (Man)5 (PP-Dol)1 <=> (GlcNAc)2 (Man)6 (PP-Dol)1. Dolichyl phosphate D-mannose + G00006 <=> Dolichyl phosphate + G10595 (R06258, EC 2.4.1.258). Catalysed by alpha-1,3-mannosyltransferase: Alg3 (121125786).
Step 9: (GlcNAc)2 (Man)6 (PP-Dol)1 <=> (GlcNAc)2 (Man)7 (PP-Dol)1. Dolichyl phosphate D-mannose + G10595 <=> Dolichyl phosphate + G10596 (R06259, EC 2.4.1.259). Catalysed by alpha-1,2-mannosyltransferase: Alg9 (121129160).
Step 10: (GlcNAc)2 (Man)7 (PP-Dol)1 <=> (GlcNAc)2 (Man)8 (PP-Dol)1. Dolichyl phosphate D-mannose + G10596 <=> Dolichyl phosphate + G10597 (R06260, EC 2.4.1.260). Catalysed by alpha-1,6-mannosyltransferase: Alg12 (121121244).
Step 11: (GlcNAc)2 (Man)8 (PP-Dol)1 <=> (GlcNAc)2 (Man)9 (PP-Dol)1. Dolichyl phosphate D-mannose + G10597 <=> Dolichyl phosphate + G00007 (R06261, EC 2.4.1.261). Catalysed by alpha-1,2-mannosyltransferase: Alg9.
Step 12: From the substrate of step 1: Dolichyl phosphate <=> Dolichyl beta-D-glucosyl phosphate. UDP-glucose + Dolichyl phosphate <=> UDP + Dolichyl beta-D-glucosyl phosphate (R01005, EC 2.4.1.117). Catalysed by dolichyl-phosphate beta-glucosyltransferase: wol (121118091).
Step 13: Dolichyl beta-D-glucosyl phosphate + (GlcNAc)2 (Man)9 (PP-Dol)1 <=> (Glc)1 (GlcNAc)2 (Man)9 (PP-Dol)1. Dolichyl D-glucosyl phosphate + G00007 <=> Dolichyl phosphate + G10598 (R06262, EC 2.4.1.267). Catalysed by alpha-1,3-glucosyltransferase: gny (121124825), 121131074.
Step 14: (Glc)1 (GlcNAc)2 (Man)9 (PP-Dol)1 <=> (Glc)2 (GlcNAc)2 (Man)9 (PP-Dol)1. Dolichyl D-glucosyl phosphate + G10598 <=> Dolichyl phosphate + G10599 (R06263, EC 2.4.1.265). Catalysed by alpha-1,3-glucosyltransferase: xit (121122560).
Step 15: (Glc)2 (GlcNAc)2 (Man)9 (PP-Dol)1 <=> (Glc)3 (GlcNAc)2 (Man)9 (PP-Dol)1. Dolichyl D-glucosyl phosphate + G10599 <=> Dolichyl phosphate + G00008 (R06264, EC 2.4.1.256). Catalysed by alpha-1,2-glucosyltransferase: Alg10 (121127843).

## Citrate cycle (TCA cycle, Krebs cycle) (module M00009, complete in this genome)
Step 1: Acetyl-CoA + Oxaloacetate <=> Citrate. Citrate + CoA <=> Acetyl-CoA + H2O + Oxaloacetate (R00351, EC 2.3.3.1). Catalysed by citrate synthase: kdn (121127255).
Step 2: Citrate <=> Isocitrate. Citrate <=> cis-Aconitate + H2O (R01325, EC 4.2.1.3). Catalysed by aconitate hydratase: 121116431, 121121680. Then: Isocitrate <=> cis-Aconitate + H2O (R01900, EC 4.2.1.3). Catalysed by aconitate hydratase: 121116431, 121121680. Alternatively: Citrate <=> Isocitrate (R01324, EC 4.2.1.3). Catalysed by aconitate hydratase: 121116431, 121121680.
Step 3: Isocitrate <=> 2-Oxoglutarate. Isocitrate + NADP+ <=> Oxalosuccinate + NADPH + H+ (R01899, EC 1.1.1.42). Catalysed by isocitrate dehydrogenase: Idh (121122337), 121132306. Then: Oxalosuccinate <=> 2-Oxoglutarate + CO2 (R00268, EC 1.1.1.42). Catalysed by isocitrate dehydrogenase: Idh, 121132306. Alternatively: Isocitrate + NADP+ <=> 2-Oxoglutarate + CO2 + NADPH + H+ (R00267, EC 1.1.1.42). Catalysed by isocitrate dehydrogenase: Idh, 121132306. Alternatively: Isocitrate + NAD+ <=> 2-Oxoglutarate + CO2 + NADH + H+ (R00709, EC 1.1.1.41). Catalysed by isocitrate dehydrogenase (NAD+): Idh3a (121117983), Idh3g (121124232), 121124587, 121124899.
Step 4: 2-Oxoglutarate + Enzyme N6-(lipoyl)lysine => [Dihydrolipoyllysine-residue succinyltransferase] S-succinyldihydrolipoyllysine. 2-Oxoglutarate + Thiamin diphosphate <=> 3-Carboxy-1-hydroxypropyl-ThPP + CO2 (R00621, EC 1.2.4.2). Catalysed by 2-oxoglutarate dehydrogenase E1 component: 121123663, 121127342. Then: 3-Carboxy-1-hydroxypropyl-ThPP + Enzyme N6-(lipoyl)lysine <=> [Dihydrolipoyllysine-residue succinyltransferase] S-succinyldihydrolipoyllysine + Thiamin diphosphate (R03316, EC 1.2.4.2). Catalysed by 2-oxoglutarate dehydrogenase E1 component: 121123663, 121127342. Alternatively: 2-Oxoglutarate + Enzyme N6-(lipoyl)lysine <=> [Dihydrolipoyllysine-residue succinyltransferase] S-succinyldihydrolipoyllysine + CO2 (R01700, EC 1.2.4.2). Catalysed by 2-oxoglutarate dehydrogenase E1 component: 121123663, 121127342.
Step 5: [Dihydrolipoyllysine-residue succinyltransferase] S-succinyldihydrolipoyllysine => Succinyl-CoA + Enzyme N6-(dihydrolipoyl)lysine. Succinyl-CoA + Enzyme N6-(dihydrolipoyl)lysine <=> CoA + [Dihydrolipoyllysine-residue succinyltransferase] S-succinyldihydrolipoyllysine (R02570, EC 2.3.1.61). Catalysed by 2-oxoglutarate dehydrogenase E2 component (dihydrolipoamide succinyltransferase): 121121256.
Step 6: Enzyme N6-(dihydrolipoyl)lysine <=> Enzyme N6-(lipoyl)lysine. Enzyme N6-(dihydrolipoyl)lysine + NAD+ <=> Enzyme N6-(lipoyl)lysine + NADH + H+ (R07618, EC 1.8.1.4). Catalysed by dihydrolipoyl dehydrogenase: 121121038.
Step 7: Succinyl-CoA <=> Succinate. GTP + Succinate + CoA <=> GDP + Orthophosphate + Succinyl-CoA (R00432, EC 6.2.1.4). Catalysed by succinyl-CoA synthetase alpha subunit: Scsalpha1 (121113647); succinyl-CoA synthetase beta subunit: ScsbetaA (121116334), ScsbetaG (121126235). Alternatively: ITP + Succinate + CoA <=> IDP + Orthophosphate + Succinyl-CoA (R00727, EC 6.2.1.4). Catalysed by succinyl-CoA synthetase alpha subunit: Scsalpha1; succinyl-CoA synthetase beta subunit: ScsbetaA, ScsbetaG.
Step 8: Succinate <=> Fumarate. Quinone + Succinate <=> Hydroquinone + Fumarate (R02164, EC 1.3.5.1). Catalysed by succinate dehydrogenase (ubiquinone) flavoprotein subunit: SdhA (121125099); succinate dehydrogenase (ubiquinone) iron-sulfur subunit: 121127655; succinate dehydrogenase (ubiquinone) cytochrome b560 subunit: 121132609; succinate dehydrogenase (ubiquinone) membrane anchor subunit: SdhD (121122757).
Step 9: Fumarate <=> (S)-Malate. (S)-Malate <=> Fumarate + H2O (R01082, EC 4.2.1.2). Catalysed by fumarate hydratase, class II: 121128721.
Step 10: (S)-Malate <=> Oxaloacetate. (S)-Malate + NAD+ <=> Oxaloacetate + NADH + H+ (R00342, EC 1.1.1.37). Catalysed by malate dehydrogenase: Mdh1 (121123715); malate dehydrogenase: Mdh2 (121121272).

## Pentose phosphate pathway (Pentose phosphate cycle) (module M00004, complete in this genome)
Step 1: beta-D-Glucose 6-phosphate <=> D-Glucono-1,5-lactone 6-phosphate. beta-D-Glucose 6-phosphate + NADP+ <=> D-Glucono-1,5-lactone 6-phosphate + NADPH + H+ (R02736, EC 1.1.1.363, 1.1.1.49). Catalysed by glucose-6-phosphate 1-dehydrogenase: 121130118. Alternatively: beta-D-Glucose 6-phosphate + NAD+ <=> D-Glucono-1,5-lactone 6-phosphate + NADH + H+ (R10907, EC 1.1.1.363). Catalysed by glucose-6-phosphate 1-dehydrogenase: 121130118.
Step 2: D-Glucono-1,5-lactone 6-phosphate <=> 6-Phospho-D-gluconate. D-Glucono-1,5-lactone 6-phosphate + H2O <=> 6-Phospho-D-gluconate (R02035, EC 3.1.1.31). Catalysed by 6-phosphogluconolactonase: Pgls (121125972).
Step 3: 6-Phospho-D-gluconate <=> D-Ribulose 5-phosphate. 6-Phospho-D-gluconate + NADP+ <=> D-Ribulose 5-phosphate + CO2 + NADPH + H+ (R01528, EC 1.1.1.44). Catalysed by 6-phosphogluconate dehydrogenase: Pgd (121130566). Alternatively: 6-Phospho-D-gluconate + NAD+ <=> D-Ribulose 5-phosphate + CO2 + NADH + H+ (R10221, EC 1.1.1.343). Catalysed by 6-phosphogluconate dehydrogenase: Pgd.
Step 4: D-Ribulose 5-phosphate <=> D-Xylulose 5-phosphate (R01529, EC 5.1.3.1). Catalysed by ribulose-phosphate 3-epimerase: Rpe (121118256).
Step 5: From the product of step 3: D-Ribulose 5-phosphate <=> D-Ribose 5-phosphate. D-Ribose 5-phosphate <=> D-Ribulose 5-phosphate (R01056, EC 5.3.1.6). Catalysed by ribose 5-phosphate isomerase A: Rpi (121123330).
Step 6: D-Ribose 5-phosphate + D-Xylulose 5-phosphate <=> Sedoheptulose 7-phosphate + D-Glyceraldehyde 3-phosphate. Sedoheptulose 7-phosphate + D-Glyceraldehyde 3-phosphate <=> D-Ribose 5-phosphate + D-Xylulose 5-phosphate (R01641, EC 2.2.1.1). Catalysed by transketolase: 121119502.
Step 7: Sedoheptulose 7-phosphate + D-Glyceraldehyde 3-phosphate <=> D-Erythrose 4-phosphate + D-Fructose 6-phosphate (R08575, EC 2.2.1.2). Catalysed by transaldolase: Taldo (121123756).
Step 8: D-Erythrose 4-phosphate + D-Xylulose 5-phosphate <=> D-Fructose 6-phosphate + D-Glyceraldehyde 3-phosphate. D-Fructose 6-phosphate + D-Glyceraldehyde 3-phosphate <=> D-Erythrose 4-phosphate + D-Xylulose 5-phosphate (R01067, EC 2.2.1.1). Catalysed by transketolase: 121119502.
Step 9: D-Fructose 6-phosphate <=> alpha-D-Glucose 6-phosphate. alpha-D-Glucose 6-phosphate <=> D-Fructose 6-phosphate (R13199, EC 5.3.1.9). Catalysed by glucose-6-phosphate isomerase: Pgi (121132654).
Step 10: alpha-D-Glucose 6-phosphate <=> beta-D-Glucose 6-phosphate (R02739, EC 5.1.3.15, 5.3.1.9). Catalysed by glucose-6-phosphate 1-epimerase: 121118489, 121128055; glucose-6-phosphate isomerase: Pgi.

## Lysine degradation, lysine => saccharopine => acetoacetyl-CoA (module M00032, complete in this genome)
Step 1: L-Lysine <=> N6-(L-1,3-Dicarboxypropyl)-L-lysine. N6-(L-1,3-Dicarboxypropyl)-L-lysine + NADP+ + H2O <=> L-Lysine + 2-Oxoglutarate + NADPH + H+ (R00716, EC 1.5.1.8). Catalysed by alpha-aminoadipic semialdehyde synthase: LKRSDH (121115761).
Step 2: N6-(L-1,3-Dicarboxypropyl)-L-lysine <=> L-2-Aminoadipate 6-semialdehyde. N6-(L-1,3-Dicarboxypropyl)-L-lysine + NAD+ + H2O <=> L-Glutamate + L-2-Aminoadipate 6-semialdehyde + NADH + H+ (R02313, EC 1.5.1.9). Catalysed by alpha-aminoadipic semialdehyde synthase: LKRSDH.
Step 3: L-2-Aminoadipate 6-semialdehyde <=> L-2-Aminoadipate. L-2-Aminoadipate 6-semialdehyde + NAD+ + H2O <=> L-2-Aminoadipate + NADH + H+ (R03102, EC 1.2.1.31). Catalysed by aldehyde dehydrogenase family 7 member A1: Aldh7A1 (121127381). Alternatively: L-2-Aminoadipate 6-semialdehyde + NADP+ + H2O <=> L-2-Aminoadipate + NADPH + H+ (R03103, EC 1.2.1.31). Catalysed by aldehyde dehydrogenase family 7 member A1: Aldh7A1.
Step 4: L-2-Aminoadipate <=> 2-Oxoadipate. L-2-Aminoadipate + 2-Oxoglutarate <=> 2-Oxoadipate + L-Glutamate (R01939, EC 2.6.1.39). Catalysed by kynurenine/2-aminoadipate aminotransferase: 121122395, 121122431, 121122951.
Step 5: 2-Oxoadipate + Enzyme N6-(lipoyl)lysine => [Dihydrolipoyllysine-residue succinyltransferase] S-glutaryldihydrolipoyllysine. 2-Oxoadipate + Enzyme N6-(lipoyl)lysine <=> [Dihydrolipoyllysine-residue succinyltransferase] S-glutaryldihydrolipoyllysine + CO2 (R01940, EC 1.2.4.-). Catalysed by 2-oxoadipate dehydrogenase E1 component: 121130585. Alternatively: 2-Oxoadipate + Thiamin diphosphate <=> 4-Carboxy-1-hydroxybutyryl-ThPP + CO2 (R13166, EC 1.2.4.-). Catalysed by 2-oxoadipate dehydrogenase E1 component: 121130585. Then: 4-Carboxy-1-hydroxybutyryl-ThPP + Enzyme N6-(lipoyl)lysine <=> [Dihydrolipoyllysine-residue succinyltransferase] S-glutaryldihydrolipoyllysine + Thiamin diphosphate (R13167, EC 1.2.4.-). Catalysed by 2-oxoadipate dehydrogenase E1 component: 121130585.
Step 6: [Dihydrolipoyllysine-residue succinyltransferase] S-glutaryldihydrolipoyllysine => Glutaryl-CoA. Glutaryl-CoA + Enzyme N6-(dihydrolipoyl)lysine <=> CoA + [Dihydrolipoyllysine-residue succinyltransferase] S-glutaryldihydrolipoyllysine (R02571, EC 2.3.1.61). Catalysed by 2-oxoglutarate dehydrogenase E2 component (dihydrolipoamide succinyltransferase): 121121256.
* Alternative to steps 5-6: 2-Oxoadipate <=> Glutaryl-CoA. 2-Oxoadipate + CoA + NAD+ <=> Glutaryl-CoA + CO2 + NADH + H+ (R01933, EC 1.2.1.-). Catalysed by dihydrolipoyl dehydrogenase: 121121038; 2-oxoglutarate dehydrogenase E2 component (dihydrolipoamide succinyltransferase): 121121256; 2-oxoadipate dehydrogenase E1 component: 121130585.
Step 7: New starting compound: Enzyme N6-(dihydrolipoyl)lysine <=> Enzyme N6-(lipoyl)lysine. Reaction R07618 (121121038), as in step 6 of module M00009.
Step 8: From the product of step 6: Glutaryl-CoA <=> Crotonoyl-CoA. Glutaryl-CoA + Electron-transferring flavoprotein <=> Crotonoyl-CoA + Reduced electron-transferring flavoprotein + CO2 (R02488, EC 1.3.8.6). Catalysed by glutaryl-CoA dehydrogenase: 121129913.
Step 9: Crotonoyl-CoA <=> (S)-3-Hydroxybutanoyl-CoA. Reaction R03026 (Echs1, 121122786), as in step 26 of module M00087.
Step 10: (S)-3-Hydroxybutanoyl-CoA <=> Acetoacetyl-CoA. Reaction R01975 (121130319), as in step 27 of module M00087.

## Glycolysis (Embden-Meyerhof pathway), glucose => pyruvate (module M00001, complete in this genome)
Step 1: alpha-D-Glucose <=> alpha-D-Glucose 6-phosphate. ATP + alpha-D-Glucose <=> ADP + alpha-D-Glucose 6-phosphate (R01786, EC 2.7.1.1). Catalysed by hexokinase: 121113812, 121116916, 121126865, 121132337.
Step 2: alpha-D-Glucose 6-phosphate <=> D-Fructose 6-phosphate. Reaction R13199 (Pgi), as in step 9 of module M00004.
Step 3: D-Fructose 6-phosphate <=> D-Fructose 1,6-bisphosphate. ATP + D-Fructose 6-phosphate <=> ADP + D-Fructose 1,6-bisphosphate (R00756, EC 2.7.1.11). Catalysed by 6-phosphofructokinase 1: Pfk (121122451).
Step 4: D-Fructose 1,6-bisphosphate <=> Glycerone phosphate + D-Glyceraldehyde 3-phosphate (R01068, EC 4.1.2.13). Catalysed by fructose-bisphosphate aldolase, class I: 121113592; fructose-bisphosphate aldolase, class II: 121122444.
Step 5: Glycerone phosphate <=> D-Glyceraldehyde 3-phosphate. D-Glyceraldehyde 3-phosphate <=> Glycerone phosphate (R01015, EC 5.3.1.1). Catalysed by triosephosphate isomerase (TIM): Tpi (121115755).
Step 6: D-Glyceraldehyde 3-phosphate <=> 3-Phospho-D-glyceroyl phosphate. D-Glyceraldehyde 3-phosphate + Orthophosphate + NAD+ <=> 3-Phospho-D-glyceroyl phosphate + NADH + H+ (R01061, EC 1.2.1.12). Catalysed by glyceraldehyde 3-phosphate dehydrogenase (phosphorylating): 121116567, 121125960, 121130959.
Step 7: 3-Phospho-D-glyceroyl phosphate <=> 3-Phospho-D-glycerate. ATP + 3-Phospho-D-glycerate <=> ADP + 3-Phospho-D-glyceroyl phosphate (R01512, EC 2.7.2.3). Catalysed by phosphoglycerate kinase: Pgk (121129006), 121130810.
Step 8: 3-Phospho-D-glycerate <=> 2-Phospho-D-glycerate. 2-Phospho-D-glycerate <=> 3-Phospho-D-glycerate (R01518, EC 5.4.2.11). Catalysed by 2,3-bisphosphoglycerate-dependent phosphoglycerate mutase: Pglym78 (121117370).
Step 9: 2-Phospho-D-glycerate <=> Phosphoenolpyruvate. 2-Phospho-D-glycerate <=> Phosphoenolpyruvate + H2O (R00658, EC 4.2.1.11). Catalysed by enolase 1/2/3: Eno (121117855).
Step 10: Phosphoenolpyruvate <=> Pyruvate. ATP + Pyruvate <=> ADP + Phosphoenolpyruvate (R00200, EC 2.7.1.40). Catalysed by pyruvate kinase: 121113897, 121115090, 121129056.

## Leucine degradation, leucine => acetoacetate + acetyl-CoA (module M00036, complete in this genome)
Step 1: L-Leucine <=> 4-Methyl-2-oxopentanoate. L-Leucine + 2-Oxoglutarate <=> 4-Methyl-2-oxopentanoate + L-Glutamate (R01090, EC 2.6.1.42). Catalysed by branched-chain amino acid aminotransferase: Bcat (121127213).
